Starch and sucrose metabolism in Streptococcus pneumoniae GA17328
Subsystem of AGORA2 Streptococcus pneumoniae GA17328, a genome-scale metabolic model of Streptococcus pneumoniae GA17328, version 2.01. It holds 19 reactions and 7 genes.

reaction | equation | compartment | EC | gene rule | PMID
AMALT1: Amylomaltase (maltotriose) | Maltose + maltotriose => D-glucose + Maltotetraose | cytosol | 2.4.1.25 | SPAR49_RS14095 | -
MADGBG: beta-glucosidase (methyl-alpha-D-glucoside) | H2O + alpha-Methyl-D-glucoside <=> D-glucose + methanol | cytosol | 3.2.1.21 | SPAR49_RS13560 or SPAR49_RS05350 | -
MBDGBG: beta-glucosidase | H2O + beta-Methylglucoside <=> D-glucose + methanol | cytosol | 3.2.1.21 | SPAR49_RS13560 or SPAR49_RS05350 | -
AMALT2: Amylomaltase (maltotetraose) | Maltose + Maltotetraose => D-glucose + maltopentaose | cytosol | 2.4.1.25 | SPAR49_RS14095 | -
AMALT3: Amylomaltase (maltopentaose) | Maltose + maltopentaose => D-glucose + Maltohexaose | cytosol | 2.4.1.25 | SPAR49_RS14095 | -
AMALT4: Amylomaltase (maltohexaose) | Maltose + Maltohexaose => D-glucose + maltoheptaose | cytosol | 2.4.1.25 | SPAR49_RS14095 | -
MLTP3: Maltodextrin phosphorylase (maltoheptaose) | maltoheptaose + phosphate <=> D-Glucose 1-phosphate + Maltohexaose | cytosol | 2.4.1.1 | SPAR49_RS14090 | -
MLTP1: Maltodextrin phosphorylase (maltopentaose) | maltopentaose + phosphate <=> D-Glucose 1-phosphate + Maltotetraose | cytosol | 2.4.1.1 | SPAR49_RS14090 | -
MLTP2: Maltodextrin phosphorylase (maltohexaose) | Maltohexaose + phosphate <=> D-Glucose 1-phosphate + maltopentaose | cytosol | 2.4.1.1 | SPAR49_RS14090 | -
AMY2e: Alpha-Amylase, Extracellular (Glygn2 -> Glygn4) | glycogen, structure 2 (glycogenin-1,6-{7[1,4-Glc], 4[1,4-Glc]}) + 8 H2O => 8 D-glucose + glycogen, structure 4 (glycogenin-1,6-{2[1,4-Glc], [1,4-Glc]}) | extracellular space | - | - | -
O16G1e: Oligo-1, 6-Glucosidase (Glygn4 -> Glygn5), Extracellular | glycogen, structure 4 (glycogenin-1,6-{2[1,4-Glc], [1,4-Glc]}) + H2O => D-glucose + glycogen, structure 5 (glycogenin-2[1,4-Glc]) | extracellular space | - | - | -
GAMYe: Glucoamylase, Extracellular (Glygn5 -> Malt) | glycogen, structure 5 (glycogenin-2[1,4-Glc]) + H2O => Tyr-194 of apo-glycogenin protein (primer for glycogen synthesis) + Maltose | extracellular space | - | - | -
BGLA: 1,4-beta-D-Glucan glucohydrolase | cellobiose + H2O => 2 D-glucose | cytosol | 3.2.1.21 | SPAR49_RS05350 or SPAR49_RS13560 | -
FFSD: beta-fructofuranosidase | H2O + Sucrose 6-phosphate => D-Fructose + D-Glucose 6-phosphate | cytosol | 3.2.1.26 | - | -
GLCS1: glycogen synthase (ADPGlc) | ADP alpha-D-glucoside(2-) => ADP + Glycogen + H+ | cytosol | 2.4.1.21 | SPAR49_RS09365 | -
GLCP: glycogen phosphorylase | Glycogen + phosphate => D-Glucose 1-phosphate | cytosol | - | SPAR49_RS14090 | -
MALT: Alpha-Glucosidase | H2O + Maltose => 2 D-glucose | cytosol | 3.2.1.20 | SPAR49_RS05570 | -
MALT6PH: maltose-6-phosphate hydrolase | H2O + Maltose 6-phosphate => D-Glucose 6-phosphate + D-glucose | cytosol | 3.2.1.122 | - | -
TRE6PH: trehalose-6-phosphate hydrolase | H2O + alpha,alpha-Trehalose 6-phosphate => D-Glucose 6-phosphate + D-glucose | cytosol | 3.2.1.93 | SPAR49_RS12740 | -